Propanoate metabolism in Actinomyces naeslundii
Subsystem of 1655.52 (emmamglass/PATHGENN), a genome-scale metabolic model of Actinomyces naeslundii. It holds 5 reactions and 7 genes.
The model file names no subsystems; reactions are grouped by the subsystem or pathway that their identifiers have in BiGG, VMH, KEGG or MetaCyc, so a group may be only a fragment of its pathway.
Identifiers like ane:AN27039_2249 are KEGG genes, often of other species, which seem to stand in for this genome's matching genes.

- 1,2-Propanediol + NAD <=> NADH + H+ + L-Lactaldehyde in the cytosol. Propane-1,2-diol:NAD+ oxidoreductase (EC 1.1.1.77), encoded by ane:AN27039_2249.
- 2-Hydroxybutyrate + NAD <=> NADH + H+ + 2-Oxobutyrate in the cytosol. 2-Hydroxybutyrate:NAD+ oxidoreductase (EC 1.1.1.27), encoded by ane:AN27039_3073.
- CoA + 2-Oxobutyrate <=> Propionyl-CoA + Formate in the cytosol. 2-Oxobutanoate formate lyase (EC 2.3.1.-, 2.3.1.54), encoded by aos:AXE84_10485 or aos:AXE84_10490 or ane:AN27039_2515.
- Phosphate + Propionyl-CoA <=> Propionyl phosphate + CoA in the cytosol. PTAALT-RXN (EC 2.3.1.-, 2.3.1.222, 2.3.1.8), encoded by ane:AN27039_0216.
- Propionate + ATP <=> ADP + Propionyl phosphate in the cytosol. ATP:propanoate phosphotransferase (EC 2.7.2.1, 2.7.2.15), encoded by ane:AN27039_0217.